ethylene glycol biosynthesis (engineered) in an organism or community that the file does not name
Subsystem of SRR22360817_bin.7 (ParkinsonLab/Chicken_microbiome), a genome-scale metabolic model of an organism or community that the file does not name. It holds 4 reactions and 2 genes.

reaction | equation | compartment | EC | gene rule | PMID
Ethanol:NADP+ oxidoreductase | NADP + Ethanol <=> H+ + NADPH + Acetaldehyde | cytosol | 1.1.1.2 | k141_199222_1696_560 | -
Glycerol:NADP+ oxidoreductase | NADP + Glycerol <=> H+ + NADPH + D-Glyceraldehyde | cytosol | 1.1.1.21, 1.1.1.139 | k141_10558_1129_149 or k141_199222_1696_560 | -
indole-3-ethanol:NADP+ oxidoreductase | NADP + Tryptophol <=> H+ + NADPH + Indoleacetaldehyde | cytosol | 1.1.1.2 | k141_199222_1696_560 | -
6-Hydroxyhexanoate:NADP+ oxidoreductase | NADP + 6-Hydroxyhexanoate <=> H+ + NADPH + 6-Oxohexanoate | cytosol | 1.1.1.2 | k141_199222_1696_560 | -

Genes: k141_199222_1696_560, k141_10558_1129_149